One subsystem of Path2Models BMID000000141290, a genome-scale metabolic model of Ralstonia pickettii (strain 12D): 16 reactions and 27 genes.
The model assigns no subsystems; reactions are grouped by the KEGG pathway of their KEGG reaction, so a group may be only a fragment of its pathway. Arrows are two-way because the pipeline did not curate directions.

reaction | equation | compartment | EC | gene rule | PMID
D-glycero-beta-D-manno-heptose 1,7-bisphosphate 7-phosphohydrolase | D-glycero-beta-D-manno-heptose 1,7-bisphosphate + H2O <-> D-glycero-beta-D-manno-heptose 1-phosphate + phosphate | intracellular | 3.1.3.82 | Rpic12D_0414 or MetaCyc_GH9Y_416_MONOMER | -
ATP:D-glycero-beta-D-manno-heptose 1-phosphate adenylyltransferase | H(+) + D-glycero-beta-D-manno-heptose 1-phosphate + ATP <-> diphosphate(3-) + ADP-D-glycero-D-manno-heptose(2-) | intracellular | 2.7.7.70 | MetaCyc_GH9Y_862_MONOMER | -
ADP-D-glycero-D-manno-heptose 6-epimerase | ADP-D-glycero-D-manno-heptose(2-) <-> ADP-L-glycero-beta-D-manno-heptose | intracellular | 5.1.3.20 | Rpic12D_0856 or MetaCyc_GH9Y_863_MONOMER | -
CTP:3-deoxy-D-manno-octulosonate cytidylyltransferase | H(+) + diphosphate(3-) + CMP-3-deoxy-D-manno-octulosonate <-> CTP(3-) + 3-deoxy-D-manno-octulosonate | intracellular | 2.7.7.38 | Rpic12D_2403 or MetaCyc_GH9Y_2444_MONOMER | -
3-Deoxy-D-manno-octulosonate-8-phosphate 8-phosphohydrolase | phosphate + 3-deoxy-D-manno-octulosonate <-> 8-phosphonato-3-deoxy-D-manno-oct-2-ulosonate(3-) + H2O | intracellular | 3.1.3.45 | Rpic12D_0294 or MetaCyc_GH9Y_295_MONOMER | -
phosphoenolpyruvate:D-arabinose-5-phosphate C-(1-carboxyvinyl)transferase (phosphate-hydrolysing, 2-carboxy-2-oxoethyl-forming) | D-arabinose 5-phosphate + H2O + phosphoenolpyruvate <-> 8-phosphonato-3-deoxy-D-manno-oct-2-ulosonate(3-) + phosphate | intracellular | 2.5.1.55, 4.1.2.16 | Rpic12D_1066 or MetaCyc_GH9Y_1081_MONOMER | -
R05146 | (KDO)2-(lauroyl)-lipid IVA + holo-[acyl-carrier protein] <-> a dodecanoyl-[acp] + (KDO)2-lipid IVA | intracellular | 2.3.1.- | Rpic12D_0031 or Rpic12D_0032 or MetaCyc_GH9Y_31_MONOMER or MetaCyc_GH9Y_32_MONOMER | -
CMP-3-deoxy-D-manno-oct-2-ulosonate:(KDO)-lipid IVA 3-deoxy-D-manno-oct-2-ulosonate transferase | H(+) + CMP + (KDO)2-lipid IVA <-> (KDO)-lipid IVA + CMP-3-deoxy-D-manno-octulosonate | intracellular | 2.4.99.13 | Rpic12D_0602 or MetaCyc_GH9Y_605_MONOMER | -
CMP-3-deoxy-D-manno-oct-2-ulosonate:lipid IVA 3-deoxy-D-manno-oct-2-ulosonate transferase | H(+) + (KDO)-lipid IVA + CMP <-> lipid IVA(4-) + CMP-3-deoxy-D-manno-octulosonate | intracellular | 2.4.99.12 | Rpic12D_0602 or MetaCyc_GH9Y_605_MONOMER | -
ATP:2,3,2',3'-tetrakis(3-hydroxytetradecanoyl)-D-glucosaminyl-beta-D-1,6-glucosaminyl-alpha-phosphate 4-O'-phosphotransferase | H(+) + lipid IVA(4-) + ADP <-> lipid A disaccharide + ATP | intracellular | 2.7.1.130 | Rpic12D_2401 or MetaCyc_GH9Y_2442_MONOMER | -
UDP-2,3-bis(3-hydroxytetradecanoyl)glucosamine:2,3-bis-(3-hydroxytetradecanoyl)-alpha-D-glucosaminyl-1-phosphate 2,3-bis(3-hydroxytetradecanoyl)-glucosaminyltransferase | H(+) + lipid A disaccharide + UDP <-> UDP-2,3-bis(3-hydroxytetradecanoyl)-D-glucosamine(2-) + lipid X(2-) | intracellular | 2.4.1.182 | Rpic12D_1355 or MetaCyc_GH9Y_1377_MONOMER | -
UDP-2,3-bis[(3R)-3-hydroxymyristoyl]-alpha-D-glucosamine 2,3-bis[(3R)-3-hydroxymyristoyl]-beta-D-glucosaminyl 1-phosphate phosphohydrolase | 2 H(+) + lipid X(2-) + UMP(2-) <-> UDP-2,3-bis(3-hydroxytetradecanoyl)-D-glucosamine(2-) + H2O | intracellular | 3.6.1.54 | Rpic12D_1098 or MetaCyc_GH9Y_1113_MONOMER | -
(3R)-3-hydroxymyristoyl-[acyl-carrier protein]:UDP-3-O-[(3R)-3-hydroxymyristoyl]-alpha-D-glucosamine N-acetyltransferase | UDP-2,3-bis(3-hydroxytetradecanoyl)-D-glucosamine(2-) + holo-[acyl-carrier protein] <-> (3R)-3-Hydroxytetradecanoyl-[acyl-carrier protein] + UDP-3-O-[(3R)-3-hydroxytetradecanoyl]-D-glucosamine(1-) | intracellular | 2.3.1.191 | Rpic12D_1352 | -
(R)-3-Hydroxytetradecanoly-[acyl-carrier-protein]:UDP-N-acetyl-glucosamine 3-O-(3-hydroxytetradecanoyl)transferase | UDP-3-O-[(3R)-3-hydroxytetradecanoyl]-N-acetyl-alpha-D-glucosamine + holo-[acyl-carrier protein] <-> (3R)-3-Hydroxytetradecanoyl-[acyl-carrier protein] + UDP-N-acetyl-alpha-D-glucosamine(2-) | intracellular | 2.3.1.129 | Rpic12D_1354 | -
UDP-3-O-[(3R)-3-hydroxymyristoyl]-N-acetylglucosamine amidohydrolase | H2O + UDP-3-O-[(3R)-3-hydroxytetradecanoyl]-N-acetyl-alpha-D-glucosamine <-> UDP-3-O-[(3R)-3-hydroxytetradecanoyl]-D-glucosamine(1-) + acetate | intracellular | 3.5.1.108 | Rpic12D_2717 or MetaCyc_GH9Y_2759_MONOMER | -
D-glycero-alpha-D-manno-heptose 1,7-bisphosphate 7-phosphohydrolase | H2O + D-glycero-alpha-D-manno-heptose 1,7-bisphosphate <-> D-glycero-alpha-D-manno-heptose 1-phosphate + phosphate | intracellular | 3.1.3.83 | Rpic12D_0414 | -

Genes: Rpic12D_2403, MetaCyc_GH9Y_2444_MONOMER, Rpic12D_0294, MetaCyc_GH9Y_295_MONOMER, Rpic12D_2401, MetaCyc_GH9Y_2442_MONOMER, Rpic12D_1355, MetaCyc_GH9Y_1377_MONOMER, Rpic12D_0414, MetaCyc_GH9Y_416_MONOMER, Rpic12D_0031, Rpic12D_0032, MetaCyc_GH9Y_31_MONOMER, MetaCyc_GH9Y_32_MONOMER, Rpic12D_0602, MetaCyc_GH9Y_605_MONOMER, Rpic12D_0856, MetaCyc_GH9Y_863_MONOMER, Rpic12D_1098, MetaCyc_GH9Y_1113_MONOMER, Rpic12D_1066, MetaCyc_GH9Y_1081_MONOMER, Rpic12D_1352, Rpic12D_2717, MetaCyc_GH9Y_2759_MONOMER, Rpic12D_1354, MetaCyc_GH9Y_862_MONOMER

Subsystem: Lipopolysaccharide biosynthesis